# Mycolic acid biosynthesis - Corynebacterium pseudotuberculosis 1/06-A
KEGG pathway cod00074
Organism: Corynebacterium pseudotuberculosis 1/06-A (Prokaryotes > Bacteria > Actinomycetota > Corynebacterium)
Projected from a reference pathway through KEGG orthologs, so not all of it need apply to this organism.
Class: Metabolism > Lipid metabolism

Mycolic acid biosynthesis, meromycolic acid + alpha-carboxyacyl-CoA + trehalose => TMM => TDM/mAGP/GMM (module M00887, complete in this genome):
Step 1: Very-long-chain acyl-CoA => Very-long-chain alpha-carboxyacyl-CoA. ATP + Very-long-chain acyl-CoA + HCO3- <=> ADP + Orthophosphate + Very-long-chain alpha-carboxyacyl-CoA (R13256, EC 6.4.1.-). Catalysed by acetyl-CoA/propionyl-CoA/long-chain acyl-CoA carboxylase, biotin carboxylase, biotin carboxyl carrier protein: accBC (Cp106_0467); long-chain acyl-CoA carboxylase carboxyl transferase subunit: accD (Cp106_1907); propionyl-CoA/long-chain acyl-CoA carboxylase carboxyl transferase subunit: pccB1 (Cp106_0477); acyl-CoA carboxylase epsilon subunit: Cp106_0476.
Step 2: New starting compound: Meromycolic acid => Meromycoloyl-[acp Pks13]. ATP + Meromycolic acid + Acyl-carrier protein <=> AMP + Diphosphate + Meromycoloyl-[acp Pks13] (R13274, EC 6.2.1.-). Catalysed by fatty acyl-AMP ligase FadD32: fadD32 (Cp106_1909).
Step 3: Meromycoloyl-[acp Pks13] + Very-long-chain alpha-carboxyacyl-CoA + alpha,alpha-Trehalose => Trehalose mycolic-beta-ketoester. Meromycoloyl-[acp] + Very-long-chain alpha-carboxyacyl-CoA + alpha,alpha-Trehalose <=> Trehalose mycolic-beta-ketoester + CoA + CO2 + Acyl-carrier protein (R13275). Catalysed by polyketide synthase 13: ppsA (Cp106_1908).
Step 4: Trehalose mycolic-beta-ketoester => Trehalose monomycolate. Trehalose monomycolate + NADP+ <=> Trehalose mycolic-beta-ketoester + NADPH + H+ (R13276). Catalysed by mycolic acid reductase: Cp106_1592.
Step 5: Trehalose monomycolate => Trehalose dimycolate. 2 Trehalose monomycolate <=> alpha,alpha-Trehalose + Trehalose dimycolate (R13277, EC 2.3.1.122). Catalysed by diacylglycerol O-acyltransferase / trehalose O-mycolyltransferase / mycolyltransferase Ag85: cmtB (Cp106_1914).
Step 6: From the product of step 4: Trehalose monomycolate => mAGP. Trehalose monomycolate + AGP <=> alpha,alpha-Trehalose + mAGP (R13278, EC 2.3.1.-). Catalysed by diacylglycerol O-acyltransferase / trehalose O-mycolyltransferase / mycolyltransferase Ag85: cmtB.
Step 7: From the product of step 4: Trehalose monomycolate + D-Glucose => Glucose monomycolate. Trehalose monomycolate + D-Glucose <=> alpha,alpha-Trehalose + Glucose monomycolate (R13280, EC 2.3.1.-). Catalysed by diacylglycerol O-acyltransferase / trehalose O-mycolyltransferase / mycolyltransferase Ag85: cmtB.

Further reactions:
Acetyl-CoA => Malonyl-CoA. ATP + Acetyl-CoA + HCO3- <=> ADP + Orthophosphate + Malonyl-CoA (R00742, EC 6.4.1.2). Catalysed by acetyl-CoA/propionyl-CoA/long-chain acyl-CoA carboxylase, biotin carboxylase, biotin carboxyl carrier protein: accBC.
Apo-[acyl-carrier protein] => Acyl-carrier protein. CoA + Apo-[acyl-carrier protein] <=> Adenosine 3',5'-bisphosphate + Acyl-carrier protein (R01625, EC 2.7.8.7). Catalysed by holo-[acyl-carrier protein] synthase: acpS (Cp106_1602); enterobactin synthetase component D / holo-[acyl-carrier protein] synthase: entD (Cp106_1252).

Other genes on the map:
acp (Cp106_1462): Acyl carrier protein [K02078]

Modules complete in this genome:
Mycolic acid biosynthesis, meromycolic acid + alpha-carboxyacyl-CoA + trehalose => TMM => TDM/mAGP/GMM (M00887)
